Vitamin B6 metabolism in Anabaena cylindrica (strain ATCC 27899 / PCC 7122)
Subsystem of Path2Models BMID000000142405, a genome-scale metabolic model of Anabaena cylindrica (strain ATCC 27899 / PCC 7122). It holds 8 reactions and 5 genes.
The model assigns no subsystems; reactions are grouped by the KEGG pathway of their KEGG reaction, so a group may be only a fragment of its pathway. Arrows are two-way because the pipeline did not curate directions.

reaction | equation | compartment | EC | gene rule | PMID
MNXR14875_i: Pyridoxamine:oxygen oxidoreductase (deaminating) | H2O + dioxygen + pyridoxaminium(1+) <=> NH4(+) + hydrogen peroxide + pyridoxal | intracellular | 1.4.3.5 | Anacy_2955 | -
MNXR4532_i: Pyridoxamine-5'-phosphate:oxygen oxidoreductase (deaminating) | H2O + pyridoxamine 5'-phosphate(1-) + dioxygen <=> NH4(+) + pyridoxal 5'-phosphate + hydrogen peroxide | intracellular | 1.4.3.5 | Anacy_2955 | -
MNXR4138_i: Pyridoxine 5-phosphate:oxygen oxidoreductase | dioxygen + pyridoxine 5'-phosphate(2-) <=> pyridoxal 5'-phosphate + hydrogen peroxide | intracellular | 1.4.3.5 | Anacy_2955 | -
MNXR4540_i: Pyridoxine:oxygen oxidoreductase (deaminating) | dioxygen + pyridoxine <=> hydrogen peroxide + pyridoxal | intracellular | 1.1.3.12, 1.4.3.5 | Anacy_2955 | -
MNXR6914_i: Pyridoxine:NADP+ 4-oxidoreductase | H(+) + pyridoxal + NADPH <=> pyridoxine + NADP(+) | intracellular | 1.1.1.65 | Anacy_2955 | -
MNXR56517_i: NAD-dependent threonine 4-phosphate dehydrogenase | 2 H(+) + NADH(2-) + (2S)-2-amino-3-oxo-4-(phosphonatooxy)butanoate <=> 4-(phosphonooxy)-L-threonine + NAD(+) | intracellular | 1.1.1.262 | Anacy_0352 | -
MNXR239_i: O-Phospho-4-hydroxy-L-threonine phospho-lyase (adding water) | H2O + 4-(phosphonooxy)-L-threonine <=> 4-hydroxy-L-threonine + phosphate | intracellular | 4.2.3.1 | Anacy_2253 or Anacy_5356 | -
MNXR8716_i: pyridoxine 5'-phosphate synthase | H(+) + 2 H2O + pyridoxine 5'-phosphate(2-) + phosphate <=> 3-ammonio-2-oxopropyl phosphate(1-) + 1-deoxy-D-xylulose 5-phosphate(2-) | intracellular | 2.6.99.2 | Anacy_3251 | -